Pyruvate metabolism in Acinetobacter baylyi ADP1
Subsystem of Published model iAbaylyiV4, a genome-scale metabolic model of Acinetobacter baylyi ADP1. It holds 1 reaction and 1 gene.
The model file names no subsystems; reactions are grouped by the subsystem or pathway that their identifiers have in BiGG, VMH, KEGG or MetaCyc, so a group may be only a fragment of its pathway.

1. malate dehydrogenase (oxaloacetate decarboxylating)
   malate + nad => co2 + nadh + pyruvate  (cytosol)
   Genes: ACIAD_RS00775 [ACIAD0166]